Citric Acid Cycle in Homo sapiens
Subsystem of HBEC_with_HMPV_VBOF (MSBIDynamics/HMPV-Host-VBOF), a genome-scale metabolic model of Homo sapiens. It holds 16 reactions and 26 genes.
The model file names no subsystems; reactions are grouped by the subsystem or pathway that their identifiers have in BiGG, VMH, KEGG or MetaCyc, so a group may be only a fragment of its pathway.

1. Aconitate hydratase, EC 4.2.1.3
   Citrate <=> Isocitrate  (cytosol)
   Genes: IREB2 or ACO1
   Rhea 10339, 10336; KEGG R01324; MetaNetX MNXR95384

2. Isocitrate dehydrogenase (NADP), EC 1.1.1.42
   Isocitrate + Nicotinamide adenine dinucleotide phosphate => 2-Oxoglutarate + CO2 + Nicotinamide adenine dinucleotide phosphate - reduced  (cytosol)
   Genes: IDH1
   Rhea 19629, 19630; KEGG R00267; MetaNetX MNXR100781

3. ATP-Citrate lyase, EC 4.1.3.6, 2.3.3.8
   ATP + Citrate + Coenzyme A => Acetyl-CoA + ADP + Oxaloacetate + Phosphate  (cytosol)
   Genes: ACLY or ACLY
   Rhea 21163, 21160; KEGG R00352; MetaNetX MNXR95268

4. Malate dehydrogenase, EC 1.1.1.37, 1.1.1.299
   L-Malate + Nicotinamide adenine dinucleotide <=> H+ + Nicotinamide adenine dinucleotide - reduced + Oxaloacetate  (cytosol)
   Genes: MDH1 or MDH1B
   Rhea 21432, 21433; KEGG R00342; MetaNetX MNXR101439

5. Citrate lyase, EC 4.1.3.6
   Citrate => Acetate + Oxaloacetate  (cytosol)
   Genes: CLYBL or CLYBL
   Rhea 10763, 10762; KEGG R00362; MetaNetX MNXR96731

6. Fumarase, EC 4.2.1.2
   Fumarate + H2O <=> L-Malate  (cytosol)
   Genes: FH
   Rhea 12463, 12461; KEGG R01082; MetaNetX MNXR99705

7. Succinate dehydrogenase, EC 1.3.5.1
   Flavin adenine dinucleotide oxidized + Succinate <=> Flavin adenine dinucleotide reduced + Fumarate  (mitochondria)
   Genes: SDHA and SDHD and SDHC and SDHB
   Rhea 30345, 30344; KEGG R00408; MetaNetX MNXR99636

8. Fumarase  mitochondrial, EC 4.2.1.2
   Fumarate + H2O <=> L-Malate  (mitochondria)
   Genes: FH
   Rhea 12463, 12461; KEGG R01082; MetaNetX MNXR99705

9. Malate dehydrogenase  mitochondrial, EC 1.1.1.37, 1.1.1.299
   L-Malate + Nicotinamide adenine dinucleotide <=> H+ + Nicotinamide adenine dinucleotide - reduced + Oxaloacetate  (mitochondria)
   Genes: MDH2
   Rhea 21432, 21433; KEGG R00342; MetaNetX MNXR101439

10. Citrate synthase, EC 2.3.3.16, 2.3.3.1, 2.3.3.3
   Acetyl-CoA + H2O + Oxaloacetate => Citrate + Coenzyme A + H+  (mitochondria)
   Genes: CS or CS
   Rhea 16847, 16846; KEGG R00351; MetaNetX MNXR96920

11. Aconitate hydratase, EC 4.2.1.3
   Citrate <=> Isocitrate  (mitochondria)
   Genes: ACO2
   Rhea 10339, 10336; KEGG R01324; MetaNetX MNXR95384

12. Isocitrate dehydrogenase  NAD, EC 1.1.1.286, 1.1.1.41
   Isocitrate + Nicotinamide adenine dinucleotide => 2-Oxoglutarate + CO2 + Nicotinamide adenine dinucleotide - reduced  (mitochondria)
   Genes: (IDH3A and IDH3G and IDH3B) or (IDH3G and IDH3A and IDH3B) or (IDH3G and IDH3A and IDH3B) or (IDH3A and IDH3G and IDH3B) or (IDH3B and IDH3G and IDH3A) or (IDH3B and IDH3A and IDH3G)
   KEGG R00709; MetaNetX MNXR100782

13. 2-oxoglutarate dehydrogenase, EC 1.2.1.52, 2.3.1.61, 1.8.1.4, 1.2.4.2
   2-Oxoglutarate + Coenzyme A + Nicotinamide adenine dinucleotide => CO2 + Nicotinamide adenine dinucleotide - reduced + Succinyl-CoA  (mitochondria)
   Genes: (DLD and PDHX and OGDH and DLST) or (DLST and DLD and PDHX and OGDH)
   Rhea 27789, 27788; KEGG R08549; MetaNetX MNXR95655

14. Succinyl-CoA ligase (GDP-forming), EC 6.2.1.4
   Coenzyme A + GTP + Succinate <=> GDP + Phosphate + Succinyl-CoA  (mitochondria)
   Genes: SUCLG2 and SUCLG1
   Rhea 22121, 22123; KEGG R00432; MetaNetX MNXR104637

15. Succinate  CoA ligase  ADP forming, EC 6.2.1.5
   ATP + Coenzyme A + Succinate <=> ADP + Phosphate + Succinyl-CoA  (mitochondria)
   Genes: SUCLG1 and SUCLA2
   Rhea 17664, 17663; KEGG R00405; MetaNetX MNXR104635

16. Isocitrate dehydrogenase  NADP, EC 1.1.1.42
   Isocitrate + Nicotinamide adenine dinucleotide phosphate <=> 2-Oxoglutarate + CO2 + Nicotinamide adenine dinucleotide phosphate - reduced  (mitochondria)
   Genes: IDH2
   Rhea 19629, 19630; KEGG R00267; MetaNetX MNXR100781